AGORA 1.03 Bifidobacterium longum longum JDM301: genome-scale metabolic model of Bifidobacterium longum longum JDM301
AGORA reconstructs the metabolism of human gut microbes semi-automatically (Magnusdottir et al. 2017, PMID 27893703).

The model has 1093 reactions, 984 metabolites and 549 genes. Metabolites by compartment: cytosol 856, extracellular space 128.

Subsystems (reactions, genes):
- Exchange/demand reaction: 142, 103
- Transport, extracellular: 133, 89
- Glycerophospholipid metabolism: 112, 10
- Fatty acid synthesis: 107, 6
- Nucleotide interconversion: 55, 22
- Cell wall biosynthesis: 31, 15
- Lipopolysaccharide biosynthesis: 30, 1
- Folate metabolism: 25, 17
- Valine, leucine, and isoleucine metabolism: 23, 14
- Ubiquinone and other terpenoid-quinone biosynthesis: 20, 2
- Methionine and cysteine metabolism: 20, 16
- Starch and sucrose metabolism: 20, 10
- Glycolysis/gluconeogenesis: 19, 19
- Peptide metabolism: 18, 3
- Pentose phosphate pathway: 18, 15
- NAD metabolism: 17, 14
- Citric acid cycle: 16, 7
- Glycine, serine, alanine, and threonine metabolism: 15, 16
- Histidine metabolism: 13, 12
- Terpenoid backbone biosynthesis: 13, 7
- Arginine and proline metabolism: 12, 14
- Pyruvate metabolism: 12, 12
- Purine synthesis: 12, 10
- Vitamin B2 metabolism: 12, 11
- Thiamine metabolism: 11, 9
- Pyrimidine synthesis: 11, 16
- Phenylalanine metabolism: 11, 11
- Vitamin B12 metabolism: 10, 0
- Aminosugar metabolism: 10, 11
- Tryptophan metabolism: 9, 7
- CoA synthesis: 8, 7
- Alanine and aspartate metabolism: 8, 12
- Pyrimidine catabolism: 8, 4
- Lysine metabolism: 8, 7
- Vitamin B6 metabolism: 7, 6
- Pentose and glucuronate interconversions: 7, 6
- Plant polysaccharide degradation: 7, 6
- Urea cycle: 6, 3
- Heme synthesis: 6, 0
- Galactose metabolism: 6, 13
- Glutamate metabolism: 5, 6
- Purine catabolism: 4, 8
- Propanoate metabolism: 4, 7
- Nucleotide salvage pathway: 4, 3
- Fructose and mannose metabolism: 4, 3
- Bile acid metabolism: 4, 1
- Unassigned: 4, 3
- Reactions with no subsystem: 3, 9
- Oxidative phosphorylation: 3, 2
- Glyoxylate and dicarboxylate metabolism: 3, 3
- Tyrosine metabolism: 3, 2
- Inositol phosphate metabolism: 3, 1
- beta-Alanine metabolism: 2, 1
- Fatty acid oxidation: 2, 0
- Biotin metabolism: 2, 2
- Cholesterol metabolism: 2, 1
- Nucleotide sugar metabolism: 2, 2
- tRNA Charging: 2, 1
- Aminobenzoate degradation: 1, 1
- Butanoate metabolism: 1, 1
- Glutathione metabolism: 1, 3
- Tetrahydrobiopterin metabolism: 1, 1
- Miscellaneous: 1, 1
- Lipoate metabolism: 1, 1
- ROS detoxification: 1, 1
- Others: 1, 1
- Sulfur metabolism: 1, 1

Biomass reaction biomass345: 0.0030965 10-Formyltetrahydrofolate + 0.0030965 2-Demethylmenaquinone 8 + 0.0030965 5-Methyltetrahydrofolate + 0.0030965 acyl carrier protein + 0.025011 Peptidoglycan polymer (n subunits) + 0.0030965 Adenosylcobalamin + 0.42793 L-alanine + 0.0030965 S-Adenosyl-L-methionine + 0.2467 L-argininium(1+) + 0.20083 L-asparagine + 0.20083 L-aspartate(1-) + 40.1102 ATP + 0.0030965 calcium(2+) + 0.0030965 Chloride + 0.010648 cardiolipin (tetraoctadecanoyl, n-C18:0) + 0.010648 cardiolipin (14-methyl-hexadecanoyl, anteiso-C17) + 0.010648 cardiolipin (15-methyl-hexadecanoyl, iso-C17) + 0.0030965 Coenzyme A + 0.0030965 Co2+ + 0.025011 core oligosaccharide lipid A + 0.084104 CTP + 0.0030965 Cu2+ + 0.076146 L-cysteine + 0.016021 dATP + 0.016021 dCTP + 0.016021 dGTP + DNA replication + 0.016021 dTTP + 0.0030965 Flavin adenine dinucleotide oxidized + 0.0030965 Fe2+ + 0.0030965 Fe3+ + 0.21909 L-glutamine + 0.21909 L-glutamate(1-) + 0.50987 Glycine + 0.0030965 Reduced glutathione + 0.13541 GTP + 35.5403 Water + 0.079264 L-histidine + 0.2418 L-isoleucine + 0.0030965 potassium + 0.37539 L-leucine + 0.28544 L-lysinium(1+) + 0.1278 L-methionine + 0.0030965 magnesium + 0.0030965 Mn2+ + 0.0030965 Menaquinone 8 + 0.0030965 Nicotinamide adenine dinucleotide + 0.0030965 Nicotinamide adenine dinucleotide phosphate + 0.010648 phosphatidylethanolamine (dioctadecanoyl, n-C18:0) + 0.010648 Phosphatidylethanolamine (14-methyl-hexadecanoyl, anteiso-C17) + 0.010648 Phosphatidylethanolamine (15-methyl-hexadecanoyl, iso-C17) + 0.010648 Phosphatidylglycerol (dioctadecanoyl, n-C18:0) + 0.010648 Phosphatidylglycerol (14-methyl-hexadecanoyl, anteiso-C17) + 0.010648 Phosphatidylglycerol (15-methyl-hexadecanoyl, iso-C17) + 0.15452 L-phenylalanine + 0.0030965 Protoheme + 0.18435 L-proline + Protein biosynthesis + 0.0030965 Putrescine + 0.0030965 Pyridoxal 5-phosphate + 0.0030965 Ubiquinone-8 + 0.0030965 Riboflavin + RNA transcription + 0.17946 L-serine + 0.0030965 Siroheme + 0.0030965 sulfate + 0.0030965 Spermidine + 0.0030965 5,6,7,8-Tetrahydrofolate + 0.0030965 Thiamine diphosphate + 0.21107 L-threonine + 0.047202 L-tryptophan + 0.12068 L-tyrosine + 0.025011 Undecaprenyl diphosphate + 0.090832 UTP + 0.35223 L-valine + 0.0030965 Zinc => 0.025011 Peptidoglycan polymer (n-1 subunits) + 40 ADP + 0.0030965 apoprotein + Produced biomass + 0.0030965 Cobinamide + 0.0030965 5,6-Dimethylbenzimidazole + 40 proton + 39.9969 hydrogenphosphate + 0.4846 Diphosphate